# Amino sugar and nucleotide sugar metabolism - Mannheimia haemolytica USDA-ARS-USMARC-184
KEGG pathway mhat00520
Organism: Mannheimia haemolytica USDA-ARS-USMARC-184 (Prokaryotes > Bacteria > other Gammaproteobacteria > Mannheimia)
Projected from a reference pathway through KEGG orthologs, so not all of it need apply to this organism.
Class: Metabolism > Glycan biosynthesis and metabolism

UDP-MurNAc biosynthesis, Fru-6P => UDP-MurNAc (module M00995, complete in this genome)
1) D-Fructose 6-phosphate => D-Glucosamine 6-phosphate. L-Glutamine + D-Fructose 6-phosphate <=> L-Glutamate + D-Glucosamine 6-phosphate (R00768, EC 2.6.1.16). Catalysed by glutamine---fructose-6-phosphate transaminase (isomerizing): glmS (B824_24530).
2) D-Glucosamine 6-phosphate <=> alpha-D-Glucosamine 1-phosphate. alpha-D-Glucosamine 1-phosphate <=> D-Glucosamine 6-phosphate (R02060, EC 5.4.2.10). Catalysed by phosphoglucosamine mutase: glmM (B824_22260).
3) alpha-D-Glucosamine 1-phosphate => N-Acetyl-alpha-D-glucosamine 1-phosphate. Acetyl-CoA + alpha-D-Glucosamine 1-phosphate <=> CoA + N-Acetyl-alpha-D-glucosamine 1-phosphate (R05332, EC 2.3.1.157). Catalysed by bifunctional UDP-N-acetylglucosamine pyrophosphorylase / glucosamine-1-phosphate N-acetyltransferase: glmU (B824_14680).
4) N-Acetyl-alpha-D-glucosamine 1-phosphate => UDP-N-acetyl-alpha-D-glucosamine. UTP + N-Acetyl-alpha-D-glucosamine 1-phosphate <=> Diphosphate + UDP-N-acetyl-alpha-D-glucosamine (R00416, EC 2.7.7.23). Catalysed by bifunctional UDP-N-acetylglucosamine pyrophosphorylase / glucosamine-1-phosphate N-acetyltransferase: glmU.
5) UDP-N-acetyl-alpha-D-glucosamine => UDP-N-acetyl-3-(1-carboxyvinyl)-D-glucosamine. Phosphoenolpyruvate + UDP-N-acetyl-alpha-D-glucosamine <=> UDP-N-acetyl-3-(1-carboxyvinyl)-D-glucosamine + Orthophosphate (R00660, EC 2.5.1.7). Catalysed by UDP-N-acetylglucosamine 1-carboxyvinyltransferase: murA (B824_21010).
6) UDP-N-acetyl-3-(1-carboxyvinyl)-D-glucosamine => UDP-N-acetylmuramate. UDP-N-acetylmuramate + NAD+ <=> UDP-N-acetyl-3-(1-carboxyvinyl)-D-glucosamine + NADH + H+ (R03191, EC 1.3.1.98). Catalysed by UDP-N-acetylmuramate dehydrogenase: murB (B824_23500). Alternatively: UDP-N-acetylmuramate + NADP+ <=> UDP-N-acetyl-3-(1-carboxyvinyl)-D-glucosamine + NADPH + H+ (R03192, EC 1.3.1.98). Catalysed by UDP-N-acetylmuramate dehydrogenase: murB.

UDP-Gal biosynthesis, Gal => UDP-Gal (module M00554, complete in this genome)
1) alpha-D-Galactose => alpha-D-Galactose 1-phosphate. ATP + alpha-D-Galactose <=> ADP + alpha-D-Galactose 1-phosphate (R01092, EC 2.7.1.6). Catalysed by galactokinase: galK (B824_7460).
2) alpha-D-Galactose 1-phosphate <=> UDP-alpha-D-galactose. UDP-glucose + alpha-D-Galactose 1-phosphate <=> D-Glucose 1-phosphate + UDP-alpha-D-galactose (R00955, EC 2.7.7.12). Catalysed by UDPglucose--hexose-1-phosphate uridylyltransferase: B824_14000, galT (B824_7450).

UDP-Galf biosynthesis, UDP-Glc => UDP-Galf (module M01004, complete in this genome)
1) UDP-glucose <=> UDP-alpha-D-galactose (R00291, EC 5.1.3.2). Catalysed by UDP-glucose 4-epimerase: galE (B824_6690).
2) UDP-alpha-D-galactose <=> UDP-alpha-D-galactofuranose (R00505, EC 5.4.99.9). Catalysed by UDP-galactopyranose mutase: glf (B824_22440).

Further reactions
1,6-Anhydro-N-acetyl-beta-muramate => N-Acetylmuramic acid 6-phosphate. ATP + 1,6-Anhydro-N-acetyl-beta-muramate + H2O <=> ADP + N-Acetylmuramic acid 6-phosphate (R12755, EC 2.7.1.170). Catalysed by anhydro-N-acetylmuramic acid kinase: B824_9890.
D-Glucose 1-phosphate <=> UDP-glucose. UTP + D-Glucose 1-phosphate <=> Diphosphate + UDP-glucose (R00289, EC 2.7.7.9). Catalysed by UTP--glucose-1-phosphate uridylyltransferase: galU (B824_11940).
N-Acetyl-D-glucosamine => N-Acetyl-D-glucosamine 6-phosphate. ATP + N-Acetyl-D-glucosamine <=> ADP + N-Acetyl-D-glucosamine 6-phosphate (R01201, EC 2.7.1.59). Catalysed by N-acetylglucosamine kinase: nagK (B824_11190).
D-Mannose 6-phosphate <=> D-Mannose 1-phosphate (R01818, EC 5.4.2.8). Catalysed by phosphomannomutase: B824_1540.
D-Glucosamine 6-phosphate => D-Fructose 6-phosphate. D-Glucosamine 6-phosphate + H2O <=> D-Fructose 6-phosphate + Ammonia (R00765, EC 3.5.99.6). Catalysed by glucosamine-6-phosphate deaminase: B824_21830.
N-Acetyl-D-mannosamine => N-Acetyl-D-mannosamine 6-phosphate. ATP + N-Acetyl-D-mannosamine <=> ADP + N-Acetyl-D-mannosamine 6-phosphate (R02705, EC 2.7.1.60). Catalysed by N-acylmannosamine kinase: B824_930.
N-Acetyl-D-mannosamine 6-phosphate <=> N-Acetyl-D-glucosamine 6-phosphate. N-Acetyl-D-glucosamine 6-phosphate <=> N-Acetyl-D-mannosamine 6-phosphate (R02087, EC 5.1.3.9). Catalysed by N-acylglucosamine-6-phosphate 2-epimerase: B824_920.
N-Acetyl-D-glucosamine 6-phosphate => D-Glucosamine 6-phosphate. N-Acetyl-D-glucosamine 6-phosphate + H2O <=> D-Glucosamine 6-phosphate + Acetate (R02059, EC 3.5.1.25). Catalysed by N-acetylglucosamine-6-phosphate deacetylase: nagA (B824_21820).
N-Acetyl-D-glucosamine => N-Acetyl-D-glucosamine 6-phosphate. Protein N(pi)-phospho-L-histidine + N-Acetyl-D-glucosamine <=> Protein histidine + N-Acetyl-D-glucosamine 6-phosphate (R05199, EC 2.7.1.193). Catalysed by sugar PTS system EIIA component: crr (B824_22600); N-acetylglucosamine PTS system EIICBA or EIICB component: nagE (B824_12500).
Chitobiose => N-Acetyl-D-glucosamine. Chitobiose + H2O <=> 2 N-Acetyl-D-glucosamine (R00022, EC 3.2.1.52). Catalysed by beta-N-acetylhexosaminidase: nagZ (B824_8050).
N-Acetylmuramic acid 6-phosphate <=> N-Acetyl-D-glucosamine 6-phosphate. (R)-Lactate + N-Acetyl-D-glucosamine 6-phosphate <=> N-Acetylmuramic acid 6-phosphate + H2O (R08555, EC 4.2.1.126). Catalysed by N-acetylmuramic acid 6-phosphate etherase: murQ (B824_9920).
N-Acetylmuramate => N-Acetylmuramic acid 6-phosphate. N-Acetylmuramate + Protein N(pi)-phospho-L-histidine <=> N-Acetylmuramic acid 6-phosphate + Protein histidine (R08559, EC 2.7.1.192). Catalysed by sugar PTS system EIIA component: crr.
alpha-D-Glucose 6-phosphate <=> beta-D-Fructose 6-phosphate (R02740, EC 5.3.1.9). Catalysed by glucose-6-phosphate isomerase: pgi (B824_18350).
alpha-D-Glucose 6-phosphate <=> D-Fructose 6-phosphate (R13199, EC 5.3.1.9). Catalysed by glucose-6-phosphate isomerase: pgi.
D-Glucose 1-phosphate <=> ADP-glucose. ATP + D-Glucose 1-phosphate <=> Diphosphate + ADP-glucose (R00948, EC 2.7.7.27). Catalysed by glucose-1-phosphate adenylyltransferase: glgC (B824_10700).
UDP-L-arabinose <=> UDP-L-arabinofuranose (R09009, EC 5.4.99.9). Catalysed by UDP-galactopyranose mutase: glf.
D-Mannose => D-Mannose 6-phosphate. Protein N(pi)-phospho-L-histidine + D-Mannose <=> Protein histidine + D-Mannose 6-phosphate (R02630, EC 2.7.1.191). Catalysed by mannose PTS system EIIA component: B824_18000; mannose PTS system EIIAB component: manX (B824_4930); mannose PTS system EIIC component: B824_17980, B824_4940; mannose PTS system EIID component: B824_17970, B824_4950.
D-Fructose => D-Fructose 6-phosphate. ATP + D-Fructose <=> ADP + D-Fructose 6-phosphate (R00760, EC 2.7.1.4). Catalysed by fructokinase: B824_22580.
D-Glucose => alpha-D-Glucose 6-phosphate. Protein N(pi)-phospho-L-histidine + D-Glucose <=> Protein histidine + alpha-D-Glucose 6-phosphate (R02738, EC 2.7.1.199). Catalysed by sugar PTS system EIIA component: crr; glucose PTS system EIICB or EIICBA component: B824_8160.

Modules complete in this genome
UDP-Gal biosynthesis, Gal => UDP-Gal (M00554)
UDP-GlcNAc biosynthesis, prokaryotes, Fru-6P => UDP-GlcNAc (M00909)
UDP-MurNAc biosynthesis, Fru-6P => UDP-MurNAc (M00995)
UDP-Galf biosynthesis, UDP-Glc => UDP-Galf (M01004)
